Model Exported from COBRA Toolbox (chan-csu/Reinforcement_Learning_Modeling): Lipopolysaccharide Biosynthesis / Recycling
Organism: Escherichia coli str. K-12 substr. MG1655
71 reactions and 56 genes.

reaction | equation | compartment | EC | gene rule | PMID
Enterobacterial common antigen transferase (flippase, cytoplasm to periplasm) | Undecaprenyl-diphospho N-acetylglucosamine-N-acetylmannosaminuronate-N-acetamido-4,6-dideoxy-D-galactose [cytoplasm] => Undecaprenyl-diphospho N-acetylglucosamine-N-acetylmannosaminuronate-N-acetamido-4,6-dideoxy-D-galactose [periplasm] | several | - | wzxE | -
Enterobacterial common antigen polymerase (periplasm) | 2 Undecaprenyl-diphospho N-acetylglucosamine-N-acetylmannosaminuronate-N-acetamido-4,6-dideoxy-D-galactose => H+ + (enterobacterial common antigen)x2 undecaprenyl-diphosphate + Undecaprenyl diphosphate | periplasm | - | wzyE and wzzE | -
Enterobacterial common antigen polymerase (periplasm) | (enterobacterial common antigen)x2 undecaprenyl-diphosphate + Undecaprenyl-diphospho N-acetylglucosamine-N-acetylmannosaminuronate-N-acetamido-4,6-dideoxy-D-galactose => H+ + (enterobacterial common antigen)x3 undecaprenyl-diphosphate + Undecaprenyl diphosphate | periplasm | - | wzyE and wzzE | -
Enterobacterial common antigen polymerase (periplasm) | (enterobacterial common antigen)x3 undecaprenyl-diphosphate + Undecaprenyl-diphospho N-acetylglucosamine-N-acetylmannosaminuronate-N-acetamido-4,6-dideoxy-D-galactose => H+ + (enterobacterial common antigen)x4 undecaprenyl-diphosphate + Undecaprenyl diphosphate | periplasm | - | wzyE and wzzE | -
Enterobacterial common antigen (x4) O-antigen ligase (periplasm) | Core oligosaccharide lipid A + (enterobacterial common antigen)x4 undecaprenyl-diphosphate => H+ + (enterobacterial common antigen)x4 core oligosaccharide lipid A + Undecaprenyl diphosphate | periplasm | - | waaL | -
Enterobacterial common antigen (x4) core oligosaccharide lipid A transport via ABC system (periplasm to extracellular) | ATP [cytoplasm] + H2O [cytoplasm] + (enterobacterial common antigen)x4 core oligosaccharide lipid A [periplasm] => ADP [cytoplasm] + H+ [cytoplasm] + Phosphate [cytoplasm] + (enterobacterial common antigen)x4 core oligosaccharide lipid A [extracellular] | several | - | lptA and lptB and lptC and lptF and lptG | -
Lipid A core kinase (periplasm) | Core oligosaccharide lipid A + Undecaprenyl diphosphate => Core oligosaccharide lipid A diphosphate + Undecaprenyl phosphate | periplasm | - | lpxT | -
Core oligosaccharide lipid A diphosphate transport via ABC system (periplasm to extracellular) | ATP [cytoplasm] + H2O [cytoplasm] + Core oligosaccharide lipid A diphosphate [periplasm] => ADP [cytoplasm] + H+ [cytoplasm] + Phosphate [cytoplasm] + Core oligosaccharide lipid A diphosphate [extracellular] | several | - | lptA and lptB and lptC and lptF and lptG | -
Undecaprenyl phosphate transport (cytoplasm to periplasm) | Undecaprenyl phosphate [periplasm] => Undecaprenyl phosphate [cytoplasm] | several | - | - | -
Undecaprenyl phosphate-L-Ara4FN transferase | Undecaprenyl phosphate + Uridine 5''-diphospho-{beta}-4-deoxy-4-formamido-L-arabinose => Undecaprenyl phosphate-4-amino-4-formyl-L-arabinose + UDP | cytoplasm | - | arnC | -
Undecaprenyl phosphate-L-Ara4FN formylase | H2O + Undecaprenyl phosphate-4-amino-4-formyl-L-arabinose => Formate + Undecaprenyl phosphate-4-amino-4-deoxy-L-arabinose | cytoplasm | - | arnD | -
Transport (cytoplasm to periplasm) | Undecaprenyl phosphate-4-amino-4-deoxy-L-arabinose [cytoplasm] => Undecaprenyl phosphate-4-amino-4-deoxy-L-arabinose [periplasm] | several | - | arnE and arnF | -
4-amino-4-deoxy-L-arabinotransferase (LPS lipid A modification, periplasmic face of membrane)) | Core oligosaccharide lipid A + Undecaprenyl phosphate-4-amino-4-deoxy-L-arabinose => 4-Amino-4-deoxy-L-arabinose modified core oligosaccharide lipid A + Undecaprenyl phosphate | periplasm | - | arnT | -
Arabinose modified core oligosaccharide lipid A transport via ABC system (periplasm to extracellular) | ATP [cytoplasm] + H2O [cytoplasm] + 4-Amino-4-deoxy-L-arabinose modified core oligosaccharide lipid A [periplasm] => ADP [cytoplasm] + H+ [cytoplasm] + Phosphate [cytoplasm] + 4-Amino-4-deoxy-L-arabinose modified core oligosaccharide lipid A [extracellular] | several | - | lptA and lptB and lptC and lptF and lptG | -
KDO(2)-lipid IV A transport via ABC system (periplasm to extracellular) | ATP [cytoplasm] + H2O [cytoplasm] + KDO(2)-lipid IV(A) [periplasm] => ADP [cytoplasm] + H+ [cytoplasm] + Phosphate [cytoplasm] + KDO(2)-lipid IV(A) [extracellular] | several | - | lptA and lptB and lptC and lptF and lptG | -
3-deoxy -D-manno-octulosonic -acid 8-phosphate synthase | D-Arabinose 5-phosphate + H2O + Phosphoenolpyruvate => Phosphate + 3-Deoxy-D-manno-octulosonate 8-phosphate | cytoplasm | 2.5.1.55 | kdsA | -
3-deoxy-manno-octulosonate-8-phosphatase | H2O + 3-Deoxy-D-manno-octulosonate 8-phosphate => Phosphate + 3-Deoxy-D-manno-2-octulosonate | cytoplasm | 3.1.3.45 | kdsC | -
3-deoxy-manno-octulosonate cytidylyltransferase | CTP + 3-Deoxy-D-manno-2-octulosonate => CMP-3-deoxy-D-manno-octulosonate + Diphosphate | cytoplasm | 2.7.7.38 | kdsB | -
3-deoxy-D-manno-octulosonic acid transferase | CMP-3-deoxy-D-manno-octulosonate + 2,3,2'3'-Tetrakis(beta-hydroxymyristoyl)-D-glucosaminyl-1,6-beta-D-glucosamine 1,4'-bisphosphate => CMP + H+ + KDO-lipid IV(A) | cytoplasm | 2.4.99.12 | waaA | -
3-deoxy-D-manno-octulosonic acid transferase | CMP-3-deoxy-D-manno-octulosonate + KDO-lipid IV(A) => CMP + H+ + KDO(2)-lipid IV(A) | cytoplasm | 2.4.99.13 | waaA | -
Endotoxin Synthesis (lauroyl transferase) | Dodecanoyl-ACP (n-C12:0ACP) + KDO(2)-lipid IV(A) => Acyl carrier protein + KDO(2)-lipid IV(A) with laurate | cytoplasm | 2.3.1.241 | lpxL | -
UDP-N-acetylglucosamine acyltransferase | (R)-3-Hydroxytetradecanoyl-[acyl-carrier protein] + UDP-N-acetyl-D-glucosamine <=> Acyl carrier protein + UDP-3-O-(3-hydroxytetradecanoyl)-N-acetylglucosamine | cytoplasm | 2.3.1.129 | acpP and lpxA | -
UDP-3-O-acetylglucosamine deacetylase | H2O + UDP-3-O-(3-hydroxytetradecanoyl)-N-acetylglucosamine => Acetate + UDP-3-O-(3-hydroxytetradecanoyl)-D-glucosamine | cytoplasm | 3.5.1.108 | lpxC | -
UDP-3-O-(3-hydroxymyristoyl)glucosamine acyltransferase | (R)-3-Hydroxytetradecanoyl-[acyl-carrier protein] + UDP-3-O-(3-hydroxytetradecanoyl)-D-glucosamine => Acyl carrier protein + H+ + UDP-2,3-bis(3-hydroxytetradecanoyl)glucosamine | cytoplasm | 2.3.1.191 | lpxD | -
Lipid A disaccaride synthase | 2,3-Bis(3-hydroxytetradecanoyl)-beta-D-glucosaminyl 1-phosphate + UDP-2,3-bis(3-hydroxytetradecanoyl)glucosamine => Lipid A Disaccharide + H+ + UDP | cytoplasm | 2.4.1.182 | lpxB | -
Tetraacyldisaccharide 4'kinase | ATP + Lipid A Disaccharide => ADP + 2,3,2'3'-Tetrakis(beta-hydroxymyristoyl)-D-glucosaminyl-1,6-beta-D-glucosamine 1,4'-bisphosphate + H+ | cytoplasm | 2.7.1.130 | lpxK | -
UDP-sugar hydrolase | H2O + UDP-2,3-bis(3-hydroxytetradecanoyl)glucosamine => 2,3-Bis(3-hydroxytetradecanoyl)-beta-D-glucosaminyl 1-phosphate + 2 H+ + UMP | cytoplasm | 3.6.1.54 | lpxH | -
Endotoxin Synthesis (myristoyl transferase) | Myristoyl-ACP (n-C14:0ACP) + KDO(2)-lipid IV(A) with laurate => Acyl carrier protein + KDO(2)-lipid (A) | cytoplasm | 2.3.1.243 | lpxM | -
Heptosyltransferase I (LPS core synthesis) | ADP-L-glycero-D-manno-heptose + KDO(2)-lipid (A) => ADP + H+ + Heptosyl-kdo2-lipidA | cytoplasm | 2.4 | waaC | -
Heptosyltransferase II (LPS core synthesis) | ADP-L-glycero-D-manno-heptose + Heptosyl-kdo2-lipidA => ADP + H+ + Heptosyl-heptosyl-kdo2-lipidA | cytoplasm | 2 | waaF | -
LPS heptose kinase I (LPS core synthesis) | ATP + Heptosyl-heptosyl-kdo2-lipidA => ADP + H+ + Phospho-heptosyl-heptosyl-kdo2-lipidA | cytoplasm | - | waaP | -
Heptosyltransferase III (LPS core synthesis) | ADP-L-glycero-D-manno-heptose + Phospho-heptosyl-heptosyl-kdo2-lipidA => ADP + H+ + Heptosyl-phospho-heptosyl-heptosyl-kdo2-lipidA | cytoplasm | - | waaQ | -
LPS heptose kinase II (LPS core synthesis) | ATP + Heptosyl-phospho-heptosyl-heptosyl-kdo2-lipidA => ADP + H+ + Phospho-heptosyl-phospho-heptosyl-heptosyl-kdo2-lipidA | cytoplasm | - | waaY | -
3-deoxy-D-manno-octulosonic acid transferase III (LPS core biosynthesis) | CMP-3-deoxy-D-manno-octulosonate + Phospho-heptosyl-phospho-heptosyl-heptosyl-kdo2-lipidA => CMP + H+ + Kdo-phospho-heptosyl-phospho-heptosyl-heptosyl-kdo2-lipidA | cytoplasm | - | waaZ | -
Rhamnosyltransferase I (LPS core biosynthesis) | DTDP-L-rhamnose + Kdo-phospho-heptosyl-phospho-heptosyl-heptosyl-kdo2-lipidA => DTDP + H+ + Inner core oligosaccharide lipid A (E coli) | cytoplasm | - | waaS | -
Glucosyltransferase I (LPS core synthesis) | Inner core oligosaccharide lipid A (E coli) + UDPglucose => Glucosyl-inner core oligosaccharide lipid A + H+ + UDP | cytoplasm | - | waaG | -
Galactosyltransferase I (LPS core synthesis) | Glucosyl-inner core oligosaccharide lipid A + UDPglucose => Galactosyl-glucosyl-inner core oligosaccharide lipid A + H+ + UDP | cytoplasm | - | waaB | -
Glucosyltransferase II (LPS core synthesis) | Galactosyl-glucosyl-inner core oligosaccharide lipid A + UDPglucose => Glucosyl-galactosyl-glucosyl-inner core oligosaccharide lipid A + H+ + UDP | cytoplasm | - | waaO | -
Glucosyltransferase III (LPS core synthesis) | Glucosyl-galactosyl-glucosyl-inner core oligosaccharide lipid A + UDPglucose => Glucosyl-glucosyl-galactosyl-glucosyl-inner core oligosaccharide lipid A + H+ + UDP | cytoplasm | - | waaJ | -
Heptosyltransferase IV (LPS core synthesis) | ADP-L-glycero-D-manno-heptose + Glucosyl-glucosyl-galactosyl-glucosyl-inner core oligosaccharide lipid A => ADP + Core oligosaccharide lipid A + H+ | cytoplasm | 2.4.1.56 | waaU | -
Core oligosaccharide lipid A transport via ABC system (periplasm) | ATP [cytoplasm] + Core oligosaccharide lipid A [cytoplasm] + H2O [cytoplasm] => ADP [cytoplasm] + H+ [cytoplasm] + Phosphate [cytoplasm] + Core oligosaccharide lipid A [periplasm] | several | - | msbA | -
Core oligosaccharide lipid A transport via ABC system (periplasm to extracellular) | ATP [cytoplasm] + H2O [cytoplasm] + Core oligosaccharide lipid A [periplasm] => ADP [cytoplasm] + H+ [cytoplasm] + Phosphate [cytoplasm] + Core oligosaccharide lipid A [extracellular] | several | - | lptA and lptB and lptC and lptF and lptG | -
Core oligosaccharide lipid A:hexadecanoate transferase (n-C16:0) (extracellular membrane) | Core oligosaccharide lipid A + H+ + Hexadecanoate (n-C16:0) => H2O + Hepta-acylated core oligosaccharide lipid A (E. coli) | extracellular | - | pagP | -
O16 anitgen (x4) ligase (periplasm) | Core oligosaccharide lipid A + (O16 antigen)x4 undecaprenyl diphosphate => H+ + (O16 antigen)x4 core oligosaccharide lipid A + Undecaprenyl diphosphate | periplasm | - | waaL | -
O16 antigen (x4) core oligosaccharide lipid A transport via ABC system (periplasm to extracellular) | ATP [cytoplasm] + H2O [cytoplasm] + (O16 antigen)x4 core oligosaccharide lipid A [periplasm] => ADP [cytoplasm] + H+ [cytoplasm] + Phosphate [cytoplasm] + (O16 antigen)x4 core oligosaccharide lipid A [extracellular] | several | - | lptA and lptB and lptC and lptF and lptG | -
Lipid A transport via ABC system (periplasm) | ATP [cytoplasm] + KDO(2)-lipid (A) [cytoplasm] + H2O [cytoplasm] => ADP [cytoplasm] + H+ [cytoplasm] + Phosphate [cytoplasm] + KDO(2)-lipid (A) [periplasm] | several | - | msbA | -
Lipid A transport via ABC system (periplasm to extracellular) | ATP [cytoplasm] + H2O [cytoplasm] + KDO(2)-lipid (A) [periplasm] => ADP [cytoplasm] + H+ [cytoplasm] + Phosphate [cytoplasm] + KDO(2)-lipid (A) [extracellular] | several | - | lptA and lptB and lptC and lptF and lptG | -
Lipid A:hexadecanoate transferase (n-C16:0) (extracellular membrane) | H+ + Hexadecanoate (n-C16:0) + KDO(2)-lipid (A) => H2O + Hepta-acylated KDO(2)-lipid (A) | extracellular | - | pagP | -
Phosphoethanolamine transferase (c-C16:1) | KDO(2)-lipid (A) + Phosphatidylethanolamine (dihexadec-9enoyl, n-C16:1) => 1,2-Diacyl-sn-glycerol (dihexadec-9-enoyl, n-C16:1) + Phosphoethanolamine KDO(2)-lipid (A) | periplasm | - | eptB | -
Phosphoethanolamine lipid A transport via ABC system (periplasm to extracellular) | ATP [cytoplasm] + H2O [cytoplasm] + Phosphoethanolamine KDO(2)-lipid (A) [periplasm] => ADP [cytoplasm] + H+ [cytoplasm] + Phosphate [cytoplasm] + Phosphoethanolamine KDO(2)-lipid (A) [extracellular] | several | - | lptA and lptB and lptC and lptF and lptG | -
Phosphoethanolamine transferase (c-C16:1) | KDO(2)-lipid (A) + Phosphatidylethanolamine (dioctadec-11-enoyl, n-C18:1) => 1,2-Diacyl-sn-glycerol (dioctadec-11-enoyl, n-C18:1) + Phosphoethanolamine KDO(2)-lipid (A) | periplasm | - | eptB | -
Endotoxin Synthesis (palmitoleoyl ACP) | Cis-hexadec-9-enoyl-[acyl-carrier protein] (n-C16:1) + KDO(2)-lipid IV(A) => Acyl carrier protein + KDO(2)-lipid IV(A) with palmitoleoyl | cytoplasm | - | lpxP | -
Endotoxin Synthesis (myristoyl transferase) | Myristoyl-ACP (n-C14:0ACP) + KDO(2)-lipid IV(A) with palmitoleoyl => Acyl carrier protein + Cold adapted KDO(2)-lipid (A) | cytoplasm | - | lpxM | -
Lipid (cold) A transport via ABC system (periplasm) | ATP [cytoplasm] + Cold adapted KDO(2)-lipid (A) [cytoplasm] + H2O [cytoplasm] => ADP [cytoplasm] + H+ [cytoplasm] + Phosphate [cytoplasm] + Cold adapted KDO(2)-lipid (A) [periplasm] | several | - | msbA | -
Cold lipid A transport via ABC system (periplasm to extracellular) | ATP [cytoplasm] + H2O [cytoplasm] + Cold adapted KDO(2)-lipid (A) [periplasm] => ADP [cytoplasm] + H+ [cytoplasm] + Phosphate [cytoplasm] + Cold adapted KDO(2)-lipid (A) [extracellular] | several | - | lptA and lptB and lptC and lptF and lptG | -
Rhamanosyl-N-acetylglucosamyl-undecaprenyl diphosphate O-acetyltransferase (LPS O16 antigen biosynthesis) | Acetyl-CoA + Rhamanosyl-N-acetylglucosamyl-undecaprenyl diphosphate => O-acetyl-rhamanosyl-N-acetylglucosamyl-undecaprenyl diphosphate + CoA | cytoplasm | - | wbbJ | -
Glucosyltransferase I (LPS O16 antigen biosynthesis) | O-acetyl-rhamanosyl-N-acetylglucosamyl-undecaprenyl diphosphate + UDPglucose => Glucosyl-O-acetyl-rhamanosyl-N-acetylglucosamyl-undecaprenyl diphosphate + H+ + UDP | cytoplasm | - | wbbK | -
Galactofuranosyltransferase (LPS O16 antigen biosynthesis) | Glucosyl-O-acetyl-rhamanosyl-N-acetylglucosamyl-undecaprenyl diphosphate + UDP-D-galacto-1,4-furanose => Galactofuranosyl-glucosyl-O-acetyl-rhamanosyl-N-acetylglucosamyl-undecaprenyl diphosphate + H+ + UDP | cytoplasm | - | wbbI | -
Glucosyltransferase II (LPS O16 antigen biosynthesis) | Galactofuranosyl-glucosyl-O-acetyl-rhamanosyl-N-acetylglucosamyl-undecaprenyl diphosphate + UDPglucose => H+ + O16 antigen undecaprenyl diphosphate + UDP | cytoplasm | - | - | -
O16 antigen (flippase, cytoplasm to periplasm) | O16 antigen undecaprenyl diphosphate [cytoplasm] => O16 antigen undecaprenyl diphosphate [periplasm] | several | - | rfbX | -
O16 antigen polymerase (periplasm) | 2 O16 antigen undecaprenyl diphosphate => H+ + (O16 antigen)x2 undecaprenyl diphosphate + Undecaprenyl diphosphate | periplasm | - | wbbH and wzzB | -
O16 antigen polymerase (periplasm) | (O16 antigen)x2 undecaprenyl diphosphate + O16 antigen undecaprenyl diphosphate => H+ + (O16 antigen)x3 undecaprenyl diphosphate + Undecaprenyl diphosphate | periplasm | - | wbbH and wzzB | -
O16 antigen polymerase (periplasm) | (O16 antigen)x3 undecaprenyl diphosphate + O16 antigen undecaprenyl diphosphate => H+ + (O16 antigen)x4 undecaprenyl diphosphate + Undecaprenyl diphosphate | periplasm | - | wbbH and wzzB | -
Sedoheptulose 7-phosphate isomerase | Sedoheptulose 7-phosphate => D-Glycero-D-manno-heptose 7-phosphate | cytoplasm | 5.3.1.28 | gmhA | -
D-glycero-D-manno-heptose 7-phosphate kinase | ATP + D-Glycero-D-manno-heptose 7-phosphate => ADP + D-Glycero-D-manno-heptose 1,7-bisphosphate + H+ | cytoplasm | - | hldE | -
D-glycero-D-manno-heptose 1,7-bisphosphate phosphatase | D-Glycero-D-manno-heptose 1,7-bisphosphate + H2O => D-Glycero-D-manno-heptose 1-phosphate + Phosphate | cytoplasm | - | gmhB | -
D-glycero-D-manno-hepose 1-phosphate adenyltransferase | ATP + D-Glycero-D-manno-heptose 1-phosphate + H+ => ADP-D-glycero-D-manno-heptose + Diphosphate | cytoplasm | 2.7.7.70 | hldE | -
ADP-D-glycero-D-manno-heptose epimerase | ADP-D-glycero-D-manno-heptose => ADP-L-glycero-D-manno-heptose | cytoplasm | 5.1.3.20 | rfaD | -
UDP-glucuronate C-4'' decarboxylase | NAD+ + UDP-D-glucuronate => CO2 + NADH + UDP-4-keto-pyranose | cytoplasm | 1.1.1.305 | arnA | -
UDP-4''-ketopentose:UDP-4-amino-4-deoxy-L-arabinose aminotransferase | L-Glutamate + UDP-4-keto-pyranose <=> 2-Oxoglutarate + Uridine 5''-diphospho-{beta}-4-deoxy-4-amino-L-arabinose | cytoplasm | 2.6.1.87 | arnB | -
UDP-L-Ara4N formyltransferase | 10-Formyltetrahydrofolate + Uridine 5''-diphospho-{beta}-4-deoxy-4-amino-L-arabinose => H+ + 5,6,7,8-Tetrahydrofolate + Uridine 5''-diphospho-{beta}-4-deoxy-4-formamido-L-arabinose | cytoplasm | 2.1.2.13 | arnA | -

Genes: lptA, lptB, lptC, lptF, lptG, rfaD, lpxT, msbA, lpxL, lpxM, lpxP, waaL, wzyE, wzzE, wzxE, waaG, waaO, waaB, waaJ, hldE, waaP, gmhB, waaY, waaC, waaF, waaQ, waaU, kdsB, kdsC, kdsA, arnT, lpxB, pagP, waaA, waaZ, wbbH, wzzB, wbbJ, rfbX, wbbI, wbbK, eptB, gmhA, lpxK, lpxD, acpP, lpxA, lpxH, waaS, arnA, arnB, lpxC, arnE, arnF, arnD, arnC